Amino sugar and nucleotide sugar metabolism - Salmonella enterica subsp. arizonae
KEGG pathway ses00520
Organism: Salmonella enterica subsp. arizonae (Prokaryotes > Bacteria > Enterobacteria > Salmonella)
Genes are placed on KEGG's reference pathway by orthology. The organism may not use every step.
Class: Metabolism > Carbohydrate metabolism

UDP-MurNAc biosynthesis, Fru-6P => UDP-MurNAc (module M00995, complete in this genome):
(1) D-Fructose 6-phosphate => D-Glucosamine 6-phosphate. L-Glutamine + D-Fructose 6-phosphate <=> L-Glutamate + D-Glucosamine 6-phosphate (R00768, EC 2.6.1.16). Catalysed by glutamine---fructose-6-phosphate transaminase (isomerizing): SARI_03790.
(2) D-Glucosamine 6-phosphate <=> alpha-D-Glucosamine 1-phosphate. alpha-D-Glucosamine 1-phosphate <=> D-Glucosamine 6-phosphate (R02060, EC 5.4.2.10). Catalysed by phosphoglucosamine mutase: SARI_04331.
(3) alpha-D-Glucosamine 1-phosphate => N-Acetyl-alpha-D-glucosamine 1-phosphate. Acetyl-CoA + alpha-D-Glucosamine 1-phosphate <=> CoA + N-Acetyl-alpha-D-glucosamine 1-phosphate (R05332, EC 2.3.1.157). Catalysed by bifunctional UDP-N-acetylglucosamine pyrophosphorylase / glucosamine-1-phosphate N-acetyltransferase: SARI_03789.
(4) N-Acetyl-alpha-D-glucosamine 1-phosphate => UDP-N-acetyl-alpha-D-glucosamine. UTP + N-Acetyl-alpha-D-glucosamine 1-phosphate <=> Diphosphate + UDP-N-acetyl-alpha-D-glucosamine (R00416, EC 2.7.7.23). Catalysed by bifunctional UDP-N-acetylglucosamine pyrophosphorylase / glucosamine-1-phosphate N-acetyltransferase: SARI_03789.
(5) UDP-N-acetyl-alpha-D-glucosamine => UDP-N-acetyl-3-(1-carboxyvinyl)-D-glucosamine. Phosphoenolpyruvate + UDP-N-acetyl-alpha-D-glucosamine <=> UDP-N-acetyl-3-(1-carboxyvinyl)-D-glucosamine + Orthophosphate (R00660, EC 2.5.1.7). Catalysed by UDP-N-acetylglucosamine 1-carboxyvinyltransferase: SARI_04318.
(6) UDP-N-acetyl-3-(1-carboxyvinyl)-D-glucosamine => UDP-N-acetylmuramate. UDP-N-acetylmuramate + NAD+ <=> UDP-N-acetyl-3-(1-carboxyvinyl)-D-glucosamine + NADH + H+ (R03191, EC 1.3.1.98). Catalysed by UDP-N-acetylmuramate dehydrogenase: SARI_03525. Alternatively: UDP-N-acetylmuramate + NADP+ <=> UDP-N-acetyl-3-(1-carboxyvinyl)-D-glucosamine + NADPH + H+ (R03192, EC 1.3.1.98). Catalysed by UDP-N-acetylmuramate dehydrogenase: SARI_03525.

UDP-Glc biosynthesis, Glc => UDP-Glc (module M00549, complete in this genome):
(1) alpha-D-Glucose => alpha-D-Glucose 6-phosphate. ATP + alpha-D-Glucose <=> ADP + alpha-D-Glucose 6-phosphate (R01786, EC 2.7.1.2). Catalysed by glucokinase: SARI_00481.
(2) alpha-D-Glucose 6-phosphate <=> D-Glucose 1-phosphate. D-Glucose 1-phosphate <=> alpha-D-Glucose 6-phosphate (R00959, EC 5.4.2.2). Catalysed by phosphoglucomutase: SARI_02243.
(3) D-Glucose 1-phosphate <=> UDP-glucose. UTP + D-Glucose 1-phosphate <=> Diphosphate + UDP-glucose (R00289, EC 2.7.7.9). Catalysed by UTP--glucose-1-phosphate uridylyltransferase: SARI_01201.

GDP-Man biosynthesis, Fru-6P => GDP-Man (module M01000, complete in this genome):
(1) D-Fructose 6-phosphate <=> D-Mannose 6-phosphate. D-Mannose 6-phosphate <=> D-Fructose 6-phosphate (R00772, EC 5.3.1.8). Catalysed by mannose-6-phosphate isomerase: SARI_01511.
(2) D-Mannose 6-phosphate <=> D-Mannose 1-phosphate (R01818, EC 5.4.2.8). Catalysed by phosphomannomutase: SARI_00794.
(3) D-Mannose 1-phosphate <=> GDP-mannose. GTP + D-Mannose 1-phosphate <=> Diphosphate + GDP-mannose (R00885, EC 2.7.7.13). Catalysed by mannose-1-phosphate guanylyltransferase: SARI_00793.

UDP-Gal biosynthesis, Gal => UDP-Gal (module M00554, complete in this genome):
(1) alpha-D-Galactose => alpha-D-Galactose 1-phosphate. ATP + alpha-D-Galactose <=> ADP + alpha-D-Galactose 1-phosphate (R01092, EC 2.7.1.6). Catalysed by galactokinase: SARI_02168.
(2) alpha-D-Galactose 1-phosphate <=> UDP-alpha-D-galactose. UDP-glucose + alpha-D-Galactose 1-phosphate <=> D-Glucose 1-phosphate + UDP-alpha-D-galactose (R00955, EC 2.7.7.12). Catalysed by UDPglucose--hexose-1-phosphate uridylyltransferase: SARI_02167.

Further reactions:
- 1,6-Anhydro-N-acetyl-beta-muramate => N-Acetylmuramic acid 6-phosphate. ATP + 1,6-Anhydro-N-acetyl-beta-muramate + H2O <=> ADP + N-Acetylmuramic acid 6-phosphate (R12755, EC 2.7.1.170). Catalysed by anhydro-N-acetylmuramic acid kinase: SARI_01536.
- UDP-glucose => UDP-glucuronate. UDP-glucose + H2O + 2 NAD+ <=> UDP-glucuronate + 2 NADH + 2 H+ (R00286, EC 1.1.1.22). Catalysed by UDPglucose 6-dehydrogenase: SARI_00804.
- N-Acetyl-D-glucosamine => N-Acetyl-D-glucosamine 6-phosphate. ATP + N-Acetyl-D-glucosamine <=> ADP + N-Acetyl-D-glucosamine 6-phosphate (R01201, EC 2.7.1.59). Catalysed by N-acetylglucosamine kinase: SARI_01771.
- UDP-glucose <=> UDP-alpha-D-galactose (R00291, EC 5.1.3.2). Catalysed by UDP-glucose 4-epimerase: SARI_02165.
- D-Glucosamine 6-phosphate => D-Fructose 6-phosphate. D-Glucosamine 6-phosphate + H2O <=> D-Fructose 6-phosphate + Ammonia (R00765, EC 3.5.99.6). Catalysed by glucosamine-6-phosphate deaminase: SARI_02257.
- UDP-N-acetyl-alpha-D-glucosamine <=> UDP-N-acetyl-D-mannosamine (R00420, EC 5.1.3.14). Catalysed by UDP-N-acetylglucosamine 2-epimerase (non-hydrolysing): SARI_03733.
- N-Acetyl-D-mannosamine => N-Acetyl-D-mannosamine 6-phosphate. ATP + N-Acetyl-D-mannosamine <=> ADP + N-Acetyl-D-mannosamine 6-phosphate (R02705, EC 2.7.1.60). Catalysed by N-acylmannosamine kinase: SARI_04288.
- N-Acetyl-D-mannosamine 6-phosphate <=> N-Acetyl-D-glucosamine 6-phosphate. N-Acetyl-D-glucosamine 6-phosphate <=> N-Acetyl-D-mannosamine 6-phosphate (R02087, EC 5.1.3.9). Catalysed by N-acylglucosamine-6-phosphate 2-epimerase: SARI_01871, SARI_04287.
- N-Acetyl-D-glucosamine 6-phosphate => D-Glucosamine 6-phosphate. N-Acetyl-D-glucosamine 6-phosphate + H2O <=> D-Glucosamine 6-phosphate + Acetate (R02059, EC 3.5.1.25). Catalysed by N-acetylglucosamine-6-phosphate deacetylase: SARI_02258.
- N-Acetyl-D-glucosamine => N-Acetyl-D-glucosamine 6-phosphate. Protein N(pi)-phospho-L-histidine + N-Acetyl-D-glucosamine <=> Protein histidine + N-Acetyl-D-glucosamine 6-phosphate (R05199, EC 2.7.1.193). Catalysed by sugar PTS system EIIA component: SARI_00454; N-acetylglucosamine PTS system EIICBA or EIICB component: SARI_02256.
- Chitobiose => N-Acetyl-D-glucosamine. Chitobiose + H2O <=> 2 N-Acetyl-D-glucosamine (R00022, EC 3.2.1.52). Catalysed by beta-N-acetylhexosaminidase: SARI_01782.
- N-Acetylmuramic acid 6-phosphate <=> N-Acetyl-D-glucosamine 6-phosphate. (R)-Lactate + N-Acetyl-D-glucosamine 6-phosphate <=> N-Acetylmuramic acid 6-phosphate + H2O (R08555, EC 4.2.1.126). Catalysed by N-acetylmuramic acid 6-phosphate etherase: SARI_00304, SARI_00439.
- N-Acetylmuramate => N-Acetylmuramic acid 6-phosphate. N-Acetylmuramate + Protein N(pi)-phospho-L-histidine <=> N-Acetylmuramic acid 6-phosphate + Protein histidine (R08559, EC 2.7.1.192). Catalysed by sugar PTS system EIIA component: SARI_00454; N-acetylmuramic acid PTS system EIICB component: SARI_00438.
- alpha-D-Glucose 6-phosphate <=> beta-D-Fructose 6-phosphate (R02740, EC 5.3.1.9). Catalysed by glucose-6-phosphate isomerase: SARI_03461.
- alpha-D-Glucose 6-phosphate <=> D-Fructose 6-phosphate (R13199, EC 5.3.1.9). Catalysed by glucose-6-phosphate isomerase: SARI_03461.
- D-Glucose 1-phosphate <=> ADP-glucose. ATP + D-Glucose 1-phosphate <=> Diphosphate + ADP-glucose (R00948, EC 2.7.7.27). Catalysed by glucose-1-phosphate adenylyltransferase: SARI_04092.
- D-Glucose 1-phosphate => dTDP-glucose. dTTP + D-Glucose 1-phosphate <=> Diphosphate + dTDP-glucose (R02328, EC 2.7.7.24). Catalysed by glucose-1-phosphate thymidylyltransferase: SARI_03730.
- D-Mannose => D-Mannose 6-phosphate. Protein N(pi)-phospho-L-histidine + D-Mannose <=> Protein histidine + D-Mannose 6-phosphate (R02630, EC 2.7.1.191). Catalysed by mannose PTS system EIIA component: SARI_02360; mannose PTS system EIIAB component: SARI_01110; mannose PTS system EIIC component: SARI_01109; mannose PTS system EIID component: SARI_01108.
- D-Fructose => D-Fructose 6-phosphate. ATP + D-Fructose <=> ADP + D-Fructose 6-phosphate (R00760, EC 2.7.1.4). Catalysed by fructokinase: SARI_02534.
- D-Glucose => alpha-D-Glucose 6-phosphate. Protein N(pi)-phospho-L-histidine + D-Glucose <=> Protein histidine + alpha-D-Glucose 6-phosphate (R02738, EC 2.7.1.199). Catalysed by sugar PTS system EIIA component: SARI_00454; glucose PTS system EIICB or EIICBA component: SARI_01788; maltose/glucose PTS system EIICB component: SARI_01514, SARI_03958.
- N-Acetyl-D-galactosamine => N-Acetyl-D-galactosamine 6-phosphate. N-Acetyl-D-galactosamine + Protein N(pi)-phospho-L-histidine <=> N-Acetyl-D-galactosamine 6-phosphate + Protein histidine (R08366, EC 2.7.1.-). Catalysed by N-acetylgalactosamine PTS system EIIA component: SARI_01161; N-acetylgalactosamine PTS system EIIB component: SARI_01158; N-acetylgalactosamine PTS system EIIC component: SARI_01159; N-acetylgalactosamine PTS system EIID component: SARI_01160.
- N-Acetyl-D-galactosamine 6-phosphate => D-Galactosamine 6-phosphate. N-Acetyl-D-galactosamine 6-phosphate + H2O <=> D-Galactosamine 6-phosphate + Acetate (R05168, EC 3.5.1.-). Catalysed by N-acetylgalactosamine-6-phosphate deacetylase: SARI_04363.
- D-Galactosamine => D-Galactosamine 6-phosphate. D-Galactosamine + Protein N(pi)-phospho-L-histidine <=> D-Galactosamine 6-phosphate + Protein histidine (R08367, EC 2.7.1.-). Catalysed by N-acetylgalactosamine PTS system EIIA component: SARI_01161.

Compounds on the reference map, across all species:
UDP-glucose; D-Glucose; UDP-N-acetyl-alpha-D-glucosamine; UDP-alpha-D-galactose; D-Fructose 6-phosphate; D-Fructose; GDP-mannose; D-Glucose 1-phosphate; CMP-N-acetylneuraminate; N-Acetyl-D-glucosamine; D-Mannose; UDP-glucuronate; D-Xylose; UDP-D-xylose; D-Glucuronate; UDP-N-acetyl-D-galactosamine; D-Arabinose; L-Arabinose; alpha-D-Glucose; N-Acetylneuraminate; D-Mannose 6-phosphate; GDP-L-fucose; D-Glucosamine; D-Galacturonate; D-Glucosamine 6-phosphate; N-Acetyl-D-glucosamine 6-phosphate; GDP-glucose; alpha-D-Galactose 1-phosphate; Chitin; ADP-glucose; CDP-glucose; UDP-D-galacturonate; D-Mannose 1-phosphate; N-Acetyl-D-mannosamine; alpha-D-Glucose 6-phosphate; Pectin; Chitosan; UDP-L-arabinose; GDP-D-mannuronate; alpha-D-Galactose; Ferricytochrome b5; Ferrocytochrome b5; L-Fucose; UDP-N-acetylmuramate; N-Acetyl-D-galactosamine; UDP-N-acetyl-D-mannosamine; CDP-4-dehydro-6-deoxy-D-glucose; GDP-4-dehydro-6-deoxy-D-mannose; UDP-apiose; Chitobiose; CDP-abequose; UDP-L-rhamnose; GDP-L-galactose; 1,4-beta-D-Xylan; Arabinan; N-Acetylmuramate; GDP-6-deoxy-D-talose; L-Fucose 1-phosphate; GDP-6-deoxy-D-mannose; N-Glycoloyl-neuraminate; CDP-3,6-dideoxy-D-glucose; CDP-3,6-dideoxy-D-mannose; CMP-N-glycoloylneuraminate; UDP-alpha-D-galactofuranose; beta-L-Arabinose 1-phosphate; 1-Phospho-alpha-D-galacturonate; UDP-4-dehydro-6-deoxy-D-glucose; N-Acetyl-D-mannosamine 6-phosphate; CDP-4-dehydro-3,6-dideoxy-D-glucose; N-Acetyl-alpha-D-glucosamine 1-phosphate; UDP-N-acetyl-2-amino-2-deoxy-D-glucuronate; UDP-2-acetamido-4-dehydro-2,6-dideoxyglucose; UDP-2-acetamido-4-amino-2,4,6-trideoxy-alpha-D-glucose; UDP-N-acetyl-3-(1-carboxyvinyl)-D-glucosamine; D-Glucuronate 1-phosphate; D-Glucosaminide; alpha-D-Glucosamine 1-phosphate; UDP-N-acetyl-D-mannosaminouronate; N-Acetylneuraminate 9-phosphate; D-Galactosamine 6-phosphate; UDP-6-sulfoquinovose; UDP-N-acetyl-D-galactosaminuronic acid; GDP-L-gulose; UDP-L-Ara4N; UDP-L-Ara4FN; UDP-L-Ara4O; Undecaprenyl phosphate alpha-L-Ara4FN; Undecaprenyl phosphate alpha-L-Ara4N; alpha-D-Arabinopyranose 1-phosphate; N-Acetylmuramic acid 6-phosphate; GDP-D-arabinopyranose; CDP-4-dehydro-3,6-dideoxy-D-glucose epimer; CDP-ascarylose; UDP-4-keto-rhamnose; N-Acetyl-alpha-D-galactosamine 1-phosphate; UDP-L-arabinofuranose; UDP-2,3-diacetamido-2,3-dideoxy-alpha-D-glucuronate; UDP-2,3-diacetamido-2,3-dideoxy-alpha-D-mannuronate; 1,6-Anhydro-N-acetyl-beta-muramate; UDP-2-acetamido-2,6-dideoxy-beta-L-arabino-hexos-4-ulose; UDP-4-amino-4,6-dideoxy-N-acetyl-beta-L-altrosamine; UDP-2,4-bis(acetamido)-2,4,6-trideoxy-beta-L-altropyranose; 2,4-Bis(acetamido)-2,4,6-trideoxy-beta-L-altropyranose; Pseudaminic acid; CMP-pseudaminic acid; UDP-N,N'-diacetylbacillosamine; UDP-2-acetamido-3-amino-2,3-dideoxy-alpha-D-glucuronate; UDP-2-acetamido-2-deoxy-alpha-D-ribo-hex-3-uluronate; N,N'-Diacetyllegionaminate; CMP-N,N'-diacetyllegionaminate; 2,4-Diacetamido-2,4,6-trideoxy-D-mannopyranose; GDP-4-amino-4,6-dideoxy-alpha-D-mannose; GDP-4-acetamido-4,6-dideoxy-alpha-D-mannose; 3-Deoxy-D-glycero-D-galacto-non-2-ulopyranosonate; N-Acetylmuramic acid alpha-1-phosphate; 3-Deoxy-D-glycero-D-galacto-non-2-ulopyranosonate 9-phosphate; CMP-3-deoxy-D-glycero-D-galacto-non-2-ulopyranosonate; alpha-D-Galactosamine 1-phosphate; UDP-N-acetyl-alpha-D-xylosamine

Modules complete in this genome:
- UDP-Glc biosynthesis, Glc => UDP-Glc (M00549)
- UDP-Gal biosynthesis, Gal => UDP-Gal (M00554)
- UDP-GlcNAc biosynthesis, prokaryotes, Fru-6P => UDP-GlcNAc (M00909)
- UDP-MurNAc biosynthesis, Fru-6P => UDP-MurNAc (M00995)
- GDP-Man biosynthesis, Fru-6P => GDP-Man (M01000)

Related pathways:
- Glycolysis / Gluconeogenesis; Pentose and glucuronate interconversions; Fructose and mannose metabolism; Galactose metabolism; Ascorbate and aldarate metabolism; Starch and sucrose metabolism; Polyketide sugar unit biosynthesis; Acarbose and validamycin biosynthesis; Lipopolysaccharide biosynthesis; Peptidoglycan biosynthesis
